One subsystem of EMBL GEMs Clostridium sulfidigenes 113A, a genome-scale metabolic model of Clostridium sulfidigenes 113A: 4 reactions and 3 genes.
The model file names no subsystems; reactions are grouped by the subsystem or pathway that their identifiers have in BiGG, VMH, KEGG or MetaCyc, so a group may be only a fragment of its pathway.

1. Glutamine synthetase, EC 6.3.1.2
   ATP + L-Glutamate + Ammonium => ADP + L-Glutamine + H+ + Phosphate  (cytosol)
   Genes: WP_035133645.1

2. Glutaminase, EC 6.3.5.5
   L-Glutamine + H2O => L-Glutamate + Ammonium  (cytosol)
   Genes: WP_035133689.1

3. Glutamate dehydrogenase  NAD, EC 1.4.1.4
   L-Glutamate + H2O + NAD+ => 2-Oxoglutarate + H+ + NADH + Ammonium  (cytosol)
   Genes: WP_035132972.1

4. Glutamate dehydrogenase (NADP), EC 1.4.1.4
   L-Glutamate + H2O + NADP+ <=> 2-Oxoglutarate + H+ + NADPH + Ammonium  (cytosol)
   Genes: WP_035132972.1

Subsystem: Glutamate metabolism